Propanoate metabolism in an organism or community that the file does not name
Subsystem of SRR9275152.asm1 (Gibbons-Lab/2021_microbiome_course_data), a genome-scale metabolic model of an organism or community that the file does not name. It holds 6 reactions and 5 genes.
The model file names no subsystems; reactions are grouped by the subsystem or pathway that their identifiers have in BiGG, VMH, KEGG or MetaCyc, so a group may be only a fragment of its pathway.

reaction | equation | compartment | EC | gene rule | PMID
ACS2: Acetyl-CoA synthase (propionate) | ATP + CoA + Propionate (n-C3:0) => AMP + Propanoyl-CoA + Diphosphate | cytosol | 6.2.1.17 | k141_100_7 | -
PACPT_1 | CoA + Propionyladenylate <=> AMP + Propanoyl-CoA | cytosol | - | k141_100_7 | -
PPCOAC: Propionyl-CoA carboxylase | ATP + Bicarbonate + Propanoyl-CoA => ADP + H+ + (S)-Methylmalonyl-CoA + Phosphate | cytosol | 6.4.1.3 | k141_149_53 or k141_71_15 or (k141_71_14 and k141_71_15) | -
PPNDH2 | FAD + Propanoyl-CoA <=> FADH2 + Propenoyl-CoA | cytosol | - | k141_91_40 | -
APAT_1 | ATP + Propionate (n-C3:0) <=> Propionyladenylate + Diphosphate | cytosol | - | k141_100_7 | -
MMTSAO: (S)-Methylmalonate semialdehyde:NAD+ oxidoreductase (CoA-propanoylating) | CoA + (S)-Methylmalonate semialdehyde + NAD+ => CO2 + NADH + Propanoyl-CoA | cytosol | 1.2.1.27 | k141_91_40 | -

Genes: k141_100_7, k141_91_40, k141_149_53, k141_71_15, k141_71_14